KBase model GCF_000227685.2: Terpenoid backbone biosynthesis
Organism: Thioalkalivibrio paradoxus ARh 1
12 reactions and 9 genes.
The model file names no subsystems; reactions are grouped by the subsystem or pathway that their identifiers have in BiGG, VMH, KEGG or MetaCyc, so a group may be only a fragment of its pathway.

1. dimethyallyl diphosphate:NADP+ oxidoreductase (rxn04996_c0), EC 1.17.1.2
   NADPH + H+ + 1-Hydroxy-2-methyl-2-butenyl 4-diphosphate → H2O + NADP + DMAPP  (cytosol)
   Genes: THITH_RS00945

2. Dimethylallyl-diphosphate:isopentenyl-diphosphate (rxn01213_c0), EC 2.5.1.1
   Isopentenyldiphosphate + DMAPP → PPi + H+ + Geranyldiphosphate  (cytosol)
   Genes: THITH_RS02550 and THITH_RS00885

3. Geranyl-diphosphate:isopentenyl-diphosphate geranyltrans-transferase (rxn01466_c0), EC 2.5.1.10
   Isopentenyldiphosphate + Geranyldiphosphate → PPi + H+ + Farnesyldiphosphate  (cytosol)
   Genes: THITH_RS02550 and THITH_RS00885

4. trans,trans-Farnesyl-diphosphate:isopentenyl-diphosphate farnesyltranstransferase (rxn01486_c0), EC 2.5.1.29
   Isopentenyldiphosphate + Farnesyldiphosphate → PPi + H+ + Geranylgeranyl diphosphate  (cytosol)
   Genes: THITH_RS00885 or THITH_RS15525

5. Undecaprenyl diphosphate synthase (rxn09345_c0), EC 2.5.1.31
   8 Isopentenyldiphosphate + Farnesyldiphosphate ⇌ 8 PPi + 8 H+ + Bactoprenyl diphosphate  (cytosol)
   Genes: THITH_RS10105

6. 1-Deoxy-D-xylulose-5-phosphate isomeroreductase (rxn03958_c0), EC 1.1.1.267
   NADP + 2-C-methyl-D-erythritol4-phosphate ⇌ NADPH + H+ + 1-deoxy-D-xylulose5-phosphate  (cytosol)
   Genes: THITH_RS10095

7. 1-hydroxy-2-methyl-2-(E)-butenyl 4-diphosphate reductase (dmpp) (rxn08352_c0), EC 1.17.1.2
   NADH + H+ + 1-Hydroxy-2-methyl-2-butenyl 4-diphosphate → H2O + NAD + DMAPP  (cytosol)
   Genes: THITH_RS00945

8. isopentenyl-diphosphate:NAD+ oxidoreductase (rxn08756_c0), EC 1.17.1.2
   NADH + H+ + 1-Hydroxy-2-methyl-2-butenyl 4-diphosphate → H2O + NAD + Isopentenyldiphosphate  (cytosol)
   Genes: THITH_RS00945

9. CTP: 2-C-Methyl-D-erythritol 4-phosphate cytidylyltransferase (rxn03907_c0), EC 2.7.7.60
   CTP + 2-C-methyl-D-erythritol4-phosphate ⇌ PPi + 4--cytidine5-diphospho-2-C-methyl-D-erythritol  (cytosol)
   Genes: THITH_RS06860

10. ATP:4-(Cytidine 5'-diphospho)-2-C-methyl-D-erythritol 2-phosphotransferase (rxn03908_c0), EC 2.7.1.148
   ATP + 4--cytidine5-diphospho-2-C-methyl-D-erythritol ⇌ ADP + H+ + 2-phospho-4--cytidine5-diphospho-2-C-methyl-D-erythritol  (cytosol)
   Genes: THITH_RS14335

11. 2-Phospho-4-(cytidine 5'-diphospho)-2-C-methyl-D-erythritol CMP-lyase (cyclizing) (rxn03910_c0), EC 4.6.1.12
   2-phospho-4--cytidine5-diphospho-2-C-methyl-D-erythritol ⇌ CMP + 2-C-methyl-D-erythritol2-4-cyclodiphosphate  (cytosol)
   Genes: THITH_RS06875

12. isopentenyl-diphosphate:NAD(P)+ oxidoreductase (rxn04113_c0), EC 1.17.1.2
   NADPH + H+ + 1-Hydroxy-2-methyl-2-butenyl 4-diphosphate → H2O + NADP + Isopentenyldiphosphate  (cytosol)
   Genes: THITH_RS00945

Genes: THITH_RS00945, THITH_RS00885, THITH_RS15525, THITH_RS10095, THITH_RS06875, THITH_RS14335, THITH_RS06860, THITH_RS02550, THITH_RS10105